Pathway: Benzoate degradation - Mycobacterium sp. djl-10
KEGG pathway myj00362
Organism: Mycobacterium sp. djl-10 (Prokaryotes > Bacteria > Actinomycetota > Mycobacterium)
The steps and any description are KEGG's general ones. This genome's genes are matched to them by orthology.
Only part of this genome's gene assignments is listed here.
Class: Metabolism > Xenobiotics biodegradation and metabolism

Reactions:
2-Oxo-2,3-dihydrofuran-5-acetate => 3-Oxoadipate. 2-Oxo-2,3-dihydrofuran-5-acetate + H2O <=> 3-Oxoadipate (R02991, EC 3.1.1.24). Catalysed by 3-oxoadipate enol-lactonase: BCA37_23600.
4-Hydroxy-2-oxopentanoate => Acetaldehyde + Pyruvate. Acetaldehyde + Pyruvate <=> 4-Hydroxy-2-oxopentanoate (R00750, EC 4.1.3.39). Catalysed by 4-hydroxy 2-oxovalerate aldolase: BCA37_26040.
3-Oxoadipyl-CoA => Succinyl-CoA + Acetyl-CoA. Succinyl-CoA + Acetyl-CoA <=> CoA + 3-Oxoadipyl-CoA (R00829, EC 2.3.1.16). Catalysed by acetyl-CoA acyltransferase: BCA37_02875, BCA37_13805.
2-Carboxy-2,5-dihydro-5-oxofuran-2-acetate <=> 2-Oxo-2,3-dihydrofuran-5-acetate. 2-Carboxy-2,5-dihydro-5-oxofuran-2-acetate <=> 2-Oxo-2,3-dihydrofuran-5-acetate + CO2 (R03470, EC 4.1.1.44). Catalysed by 4-carboxymuconolactone decarboxylase: BCA37_03455.
3-Hydroxypimeloyl-CoA => 3-Oxopimeloyl-CoA. 3-Hydroxypimeloyl-CoA + NAD+ <=> 3-Oxopimeloyl-CoA + NADH + H+ (R05305, EC 1.1.1.35). Catalysed by 3-hydroxyacyl-CoA dehydrogenase / enoyl-CoA hydratase / 3-hydroxybutyryl-CoA epimerase: BCA37_04345.
3-Oxopimeloyl-CoA => Glutaryl-CoA. 3-Oxopimeloyl-CoA + CoA <=> Glutaryl-CoA + Acetyl-CoA (R05586, EC 2.3.1.16). Catalysed by acetyl-CoA acyltransferase: BCA37_02875, BCA37_13805.
Crotonoyl-CoA => (S)-3-Hydroxybutanoyl-CoA. (S)-3-Hydroxybutanoyl-CoA <=> Crotonoyl-CoA + H2O (R03026, EC 4.2.1.17). Catalysed by enoyl-CoA hydratase: BCA37_11535, BCA37_14425, BCA37_22360, BCA37_25020; 3-hydroxyacyl-CoA dehydrogenase / enoyl-CoA hydratase / 3-hydroxybutyryl-CoA epimerase: BCA37_04345.
Acetoacetyl-CoA => Acetyl-CoA. 2 Acetyl-CoA <=> CoA + Acetoacetyl-CoA (R00238, EC 2.3.1.16, 2.3.1.9). Catalysed by acetyl-CoA C-acetyltransferase: BCA37_03160, BCA37_04340, BCA37_05490, BCA37_16245, BCA37_16805, BCA37_18230, BCA37_18950, BCA37_23015, BCA37_23620, BCA37_25000, BCA37_27300, BCA37_29420; acetyl-CoA acyltransferase: BCA37_02875, BCA37_13805.
